Cell wall biosynthesis in Shigella flexneri K 272
Subsystem of AGORA2 Shigella flexneri K 272, a genome-scale metabolic model of Shigella flexneri K 272, version 2.01. It holds 35 reactions and 23 genes.

1. Ethanolamine ammonia-lyase, EC 4.3.1.7
   Ethanolamine → Acetaldehyde + Ammonium  (cytosol)
   Genes: SFK272_RS15615 or SFK272_RS15610

2. glucosamine-1-phosphate N-acetyltransferase, EC 2.3.1.157
   Acetyl-CoA + D-Glucosamine 1-phosphate → N-Acetyl-D-glucosamine 1-phosphate + CoA + H+  (cytosol)
   Genes: 766148.3.4449_5_4.peg

3. glutamine synthetase (uaaAgld), EC 6.3.1.2
   ATP + Ammonium + Undecaprenyl-diphospho-N-acetylmuramoyl-(N-acetylglucosamine)-L-alanyl-D-glutamyl-L-lysyl-D-alanyl-D-alanine → ADP + H+ + phosphate + Undecaprenyl-diphospho-N-acetylmuramoyl-(N-acetylglucosamine)-L-alanyl-D-glutaminyl-L-lysyl-D-alanyl-D-alanine  (cytosol)
   Genes: SFK272_RS20995

4. Hexadecanoyl(palmitoyl)-glycerol-3-phosphate O-acyltransferase
   Glycerol 3-phosphate + fa6coa,Iso-C16:0 CoA Isohexadecanoyl-CoA ⇌ 1-hexadecanoyl-sn-glycerol 3-phosphate + CoA  (cytosol)
   Genes: SFK272_RS20040 or (SFK272_RS07810 and SFK272_RS18805)

5. phosphoglucosamine mutase, EC 5.4.2.10
   D-Glucosamine 1-phosphate ⇌ D-Glucosamine 6-phosphate  (cytosol)
   Genes: 766148.3.3972_3.peg

6. Stearoyl-glycerol-3-phosphate O-acyltransferase
   Glycerol 3-phosphate + Stearoyl-CoA (n-C18:0CoA) → 1-octadecanoyl-sn-glycerol 3-phosphate + CoA  (cytosol)
   Genes: SFK272_RS20040 or (SFK272_RS07810 and SFK272_RS18805)

7. Tetradecanoyl-CoA(myristoyl)-glycerol-3-phosphate O-acyltransferase
   Glycerol 3-phosphate + Tetradecanoyl-CoA (n-C14:0CoA) ⇌ 1-tetradecanoyl-sn-glycerol 3-phosphate + CoA  (cytosol)
   Genes: SFK272_RS20040 or (SFK272_RS18805 and SFK272_RS07810)

8. dTDP-4-amino-4,6-dideoxy-D-glucose transaminase, EC 2.6.1.59
   dTDP-4-dehydro-6-deoxy-alpha-D-glucose(2-) + L-glutamate → 2-Oxoglutarate + dTDP-4-amino-4,6-dideoxy-D-galactose  (cytosol)
   Genes: SFK272_RS21450

9. dTDP-4-amino-4,6-dideoxy-D-glucose acetyltransferase, EC 2.3.1.210
   Acetyl-CoA + dTDP-4-amino-4,6-dideoxy-D-galactose → CoA + dTDP-4-acetamido-4,6-dideoxy-D-galactose + H+  (cytosol)
   Genes: SFK272_RS21455

10. DTDP-4-Dehydrorhamnose 3, 5-Epimerase, EC 5.1.3.13
   dTDP-4-dehydro-6-deoxy-alpha-D-glucose(2-) → dTDP-4-dehydro-6-deoxy-L-mannose(2-)  (cytosol)
   Genes: SFK272_RS13245

11. myristoyl-lipoteichoic acid synthesis (n=24), linked, N-acetylglucosamine substituted, EC 2.7.8.-
   Myristoyllipoteichoic acid (n=24), linked, unsubstituted + 24 UDP-N-acetyl-alpha-D-glucosamine(2-) ⇌ 24 H+ + Myristoyllipoteichoic acid (n=24), linked, N-acetyl-D-glucosamine + 24 UDP  (cytosol)
   Genes: SFK272_RS21485

12. palmitoyl-lipoteichoic acid synthesis (n=24), linked, N-acetylglucosamine substituted, EC 2.7.8.-
   Palmitoyllipoteichoic acid (n=24), linked, unsubstituted + 24 UDP-N-acetyl-alpha-D-glucosamine(2-) ⇌ 24 H+ + Palmitoyllipoteichoic acid (n=24), linked, N-acetyl-D-glucosamine + 24 UDP  (cytosol)
   Genes: SFK272_RS21485

13. stearoyl-lipoteichoic acid synthesis (n=24), linked, N-acetylglucosamine substituted, EC 2.7.8.-
   Stearoyllipoteichoic acid (n=24), linked, unsubstituted + 24 UDP-N-acetyl-alpha-D-glucosamine(2-) ⇌ 24 H+ + Stearoyllipoteichoic acid (n=24), linked, N-acetyl-D-glucosamine + 24 UDP  (cytosol)
   Genes: SFK272_RS21485

14. anteisopentadecanoyl-lipoteichoic acid synthesis (n=24), linked, N-acetylglucosamine substituted, EC 2.7.8.-
   Anteisopentadecanoyllipoteichoic acid (n=24), linked, unsubstituted + 24 UDP-N-acetyl-alpha-D-glucosamine(2-) ⇌ Anteisopentadecanoyllipoteichoic acid (n=24), linked, N-acetyl-D-glucosamine + 24 H+ + 24 UDP  (cytosol)
   Genes: SFK272_RS21485

15. anteisoheptadecanoyl-lipoteichoic acid synthesis (n=24), linked, N-acetylglucosamine substituted, EC 2.7.8.-
   Anteisoheptadecanoyllipoteichoic acid (n=24), linked, unsubstituted + 24 UDP-N-acetyl-alpha-D-glucosamine(2-) ⇌ Anteisoheptadecanoyllipoteichoic acid (n=24), linked, N-acetyl-D-glucosamine + 24 H+ + 24 UDP  (cytosol)
   Genes: SFK272_RS21485

16. isotetradecanoyl-lipoteichoic acid synthesis (n=24), linked, N-acetylglucosamine substituted, EC 2.7.8.-
   Isotetradecanoyllipoteichoic acid (n=24), linked, unsubstituted + 24 UDP-N-acetyl-alpha-D-glucosamine(2-) ⇌ 24 H+ + Isotetradecanoyllipoteichoic acid (n=24), linked, N-acetyl-D-glucosamine + 24 UDP  (cytosol)
   Genes: SFK272_RS21485

17. isopentadecanoyl-lipoteichoic acid synthesis (n=24), linked, N-acetylglucosamine substituted, EC 2.7.8.-
   Isopentadecanoyllipoteichoic acid (n=24), linked, unsubstituted + 24 UDP-N-acetyl-alpha-D-glucosamine(2-) ⇌ 24 H+ + Isopentadecanoyllipoteichoic acid (n=24), linked, N-acetyl-D-glucosamine + 24 UDP  (cytosol)
   Genes: SFK272_RS21485

18. isohexadecanoyl-lipoteichoic acid synthesis (n=24), linked, N-acetylglucosamine substituted, EC 2.7.8.-
   Isohexadecanoyllipoteichoic acid (n=24), linked, unsubstituted + 24 UDP-N-acetyl-alpha-D-glucosamine(2-) ⇌ 24 H+ + Isohexadecanoyllipoteichoic acid (n=24), linked, N-acetyl-D-glucosamine + 24 UDP  (cytosol)
   Genes: SFK272_RS21485

19. isoheptadecanoyl-lipoteichoic acid synthesis (n=24), linked, N-acetylglucosamine substituted, EC 2.7.8.-
   Isoheptadecanoyllipoteichoic acid (n=24), linked, unsubstituted + 24 UDP-N-acetyl-alpha-D-glucosamine(2-) ⇌ 24 H+ + Isoheptadecanoyllipoteichoic acid (n=24), linked, N-acetyl-D-glucosamine + 24 UDP  (cytosol)
   Genes: SFK272_RS21485

20. UDP-N-acetylenolpyruvoylglucosamine reductase, EC 1.1.1.158
   H+ + NADPH + UDP-N-acetyl-3-O-(1-carboxyvinyl)-D-glucosamine → NADP+ + UDP-N-acetylmuramate  (cytosol)
   Genes: SFK272_RS19755

21. UDP-N-acetylmuramoyl-L-alanine synthetase, EC 6.3.2.8
   L-alanine + ATP + UDP-N-acetylmuramate → ADP + H+ + phosphate + UDP-N-acetylmuramoyl-L-alanine  (cytosol)
   Genes: SFK272_RS02110

22. UDP-N-acetylmuramoyl-L-alanyl-D-glutamate synthetase, EC 6.3.2.9
   ATP + D-Glutamate + UDP-N-acetylmuramoyl-L-alanine → ADP + H+ + phosphate + UDP-N-acetylmuramoyl-L-alanyl-D-glutamate  (cytosol)
   Genes: SFK272_RS02095

23. UDP-N-acetylmuramoyl-L-alanyl-D-glutamyl-meso-2,6-diaminopimelate synthetase, EC 6.3.2.13
   meso-2,6-Diaminoheptanedioate + ATP + UDP-N-acetylmuramoyl-L-alanyl-D-glutamate → ADP + H+ + phosphate + UDP-N-acetylmuramoyl-L-alanyl-D-gamma-glutamyl-meso-2,6-diaminopimelate  (cytosol)
   Genes: SFK272_RS02080

24. UDP-N-acetylmuramoyl-L-alanyl-D-glutamyl-meso-2,6-diaminopimeloyl-D-alanyl-D-alanine synthetase, EC 6.3.2.15
   D-Alanyl-D-alanine + ATP + UDP-N-acetylmuramoyl-L-alanyl-D-gamma-glutamyl-meso-2,6-diaminopimelate → ADP + H+ + phosphate + UDP-N-acetylmuramoyl-L-alanyl-D-glutamyl-meso-2,6-diaminopimeloyl-D-alanyl-D-alanine  (cytosol)

25. phospho-N-acetylmuramoyl-pentapeptide-transferase (meso-2,6-diaminopimelate), EC 2.7.8.13
   Undecaprenyl phosphate + UDP-N-acetylmuramoyl-L-alanyl-D-glutamyl-meso-2,6-diaminopimeloyl-D-alanyl-D-alanine → Undecaprenyl-diphospho-N-acetylmuramoyl-L-alanyl-D-glutamyl-meso-2,6-diaminopimeloyl-D-alanyl-D-alanine + UMP  (cytosol)
   Genes: SFK272_RS02090

26. UDP-N-acetylglucosamine-N-acetylmuramyl-(pentapeptide)pyrophosphoryl-undecaprenol N-acetylglucosamine transferase, EC 2.4.1.227
   UDP-N-acetyl-alpha-D-glucosamine(2-) + Undecaprenyl-diphospho-N-acetylmuramoyl-L-alanyl-D-glutamyl-meso-2,6-diaminopimeloyl-D-alanyl-D-alanine → H+ + Undecaprenyl-diphospho-N-acetylmuramoyl-(N-acetylglucosamine)-L-ala-D-glu-meso-2,6-diaminopimeloyl-D-ala-D-ala + UDP  (cytosol)
   Genes: SFK272_RS02105

27. glutamine synthetase (uaagmda), EC 6.3.1.2
   ATP + Ammonium + Undecaprenyl-diphospho-N-acetylmuramoyl-(N-acetylglucosamine)-L-ala-D-glu-meso-2,6-diaminopimeloyl-D-ala-D-ala → ADP + H+ + phosphate + Undecaprenyl-diphospho-N-acetylmuramoyl-(N-acetylglucosamine)-L-alanyl-D-glutaminyl-meso-2,6-diaminopimeloyl-D-alanyl-D-alanine  (cytosol)
   Genes: SFK272_RS20995

28. Peptidoglycan subunit synthesis
   Peptidoglycan polymer (n-1 subunits) + H+ + Undecaprenyl-diphospho-N-acetylmuramoyl-(N-acetylglucosamine)-L-ala-D-glu-meso-2,6-diaminopimeloyl-D-ala-D-ala → Peptidoglycan polymer (n subunits) + CO2 + Undecaprenyl diphosphate  (cytosol)
   Genes: SFK272_RS02395 or SFK272_RS23870

29. undecaprenyl-diphosphatase, EC 3.6.1.27
   H2O + Undecaprenyl diphosphate → H+ + phosphate + Undecaprenyl phosphate  (cytosol)
   Genes: SFK272_RS18795

30. UDP-N-acetylglucosamine:undecaprenylphosphate N-acetylglucosamine -1-phosphate transferase, EC 2.7.8.33
   UDP-N-acetyl-alpha-D-glucosamine(2-) + Undecaprenyl phosphate → UMP + Undecaprenyl diphospho N-acetyl-glucosamine  (cytosol)
   Genes: SFK272_RS21485

31. phospho-N-acetylmuramoyl-pentapeptide-transferase (gamma-glutamate), EC 2.7.8.13
   UDP-N-acetylmuramoyl-L-alanyl-gamma-D-glutamyl-L-lysyl-D-alanyl-D-alanine + Undecaprenyl phosphate → Undecaprenyl-diphospho-N-acetylmuramoyl-L-alanyl-gamma-D-glutamyl-L-lysyl-D-alanyl-D-alanine + UMP  (cytosol)
   Genes: SFK272_RS02090

32. UDP-N-acetylglucosamine-N-acetylmuramyl-(pentapeptide)pyrophosphoryl-undecaprenol N-acetylglucosamine transferase, EC 2.4.1.227
   Undecaprenyl-diphospho-N-acetylmuramoyl-L-alanyl-gamma-D-glutamyl-L-lysyl-D-alanyl-D-alanine + UDP-N-acetyl-alpha-D-glucosamine(2-) → H+ + Undecaprenyl-diphospho-N-acetylmuramoyl-(N-acetylglucosamine)-L-alanyl-gamma-D-glutamyl-L-lysyl-D-alanyl-D-alanine + UDP  (cytosol)
   Genes: SFK272_RS02105

33. glutamine synthetase (uaaGgla), EC 6.3.1.2
   ATP + Ammonium + Undecaprenyl-diphospho-N-acetylmuramoyl-(N-acetylglucosamine)-L-alanyl-gamma-D-glutamyl-L-lysyl-D-alanyl-D-alanine → ADP + H+ + phosphate + Undecaprenyl-diphospho-N-acetylmuramoyl-(N-acetylglucosamine)-L-alanyl-D-isoglutaminyl-L-lysyl-D-alanyl-D-alanine  (cytosol)
   Genes: SFK272_RS20995

34. Undecaprenyl diphosphate synthase, EC 2.5.1.31
   Farnesyl diphosphate + 8 Isopentenyl diphosphate → 8 Diphosphate + Undecaprenyl diphosphate  (cytosol)
   Genes: SFK272_RS02510

35. URFGTT, EC 2.1.1.-
   2-Octaprenyl-6-methoxy-1,4-benzoquinone + S-Adenosyl-L-methionine → 2-Octaprenyl-3-methyl-6-methoxy-1,4-benzoquinone + S-Adenosyl-L-homocysteine + H+  (cytosol)
   Genes: 766148.3.4353_13.peg

Genes: SFK272_RS21485, SFK272_RS15615, SFK272_RS15610, 766148.3.4449_5_4.peg, SFK272_RS20995, SFK272_RS20040, SFK272_RS07810, SFK272_RS18805, SFK272_RS02090, SFK272_RS02395, SFK272_RS23870, 766148.3.3972_3.peg, SFK272_RS21455, SFK272_RS21450, SFK272_RS13245, SFK272_RS02080, SFK272_RS02105, SFK272_RS02095, SFK272_RS02110, SFK272_RS19755, SFK272_RS18795, SFK272_RS02510, 766148.3.4353_13.peg